Alginate biosynthesis in an organism or community that the file does not name
Subsystem of SRR9205633.asm1 (Gibbons-Lab/2021_microbiome_course_data), a genome-scale metabolic model of an organism or community that the file does not name. It holds 4 reactions and 2 genes.
The model file names no subsystems; reactions are grouped by the subsystem or pathway that their identifiers have in BiGG, VMH, KEGG or MetaCyc, so a group may be only a fragment of its pathway.

reaction | equation | compartment | EC | gene rule | PMID
GDPMANNDH: GDP mannose 6 dehydrogenase | GDP-D-mannose + H2O + 2 NAD+ => GDP D mannuronate + 3 H+ + 2 NADH | cytosol | - | k141_36_47 | -
PALGSKT: Prealginate biosynthesis from KT2440 | 5 GDP D mannuronate [cytosol] + H2O [cytosol] => 5 GDP [cytosol] + 5 H+ [periplasm] + Prealginate KT2440 beta 1 4 linked copolymers of beta D mannuronic acid 5 units [periplasm] | several | - | - | -
ALGAC5: O Acetylation of Alginate  5 units   acetyl coa dependent | 5 Acetyl-CoA [cytosol] + Prealginate KT2440 beta 1 4 linked copolymers of beta D mannuronic acid 5 units [periplasm] => Alginate 5 units of D mannuronate completelly acetylated [periplasm] + 5 CoA [cytosol] | several | - | k141_8_132 | -
ALGSex6: Alginate secretion  AlgE dependent | Alginate 5 units of D mannuronate completelly acetylated [periplasm] => Alginate 5 units of D mannuronate completelly acetylated [extracellular space] | several | - | - | -

Genes: k141_8_132, k141_36_47